One subsystem of Gut microbiome atlas model msp_0113, a genome-scale metabolic model of Blautia producta 2 (metagenomic species pangenome msp_0113): 3 reactions.
The model file names no subsystems; reactions are grouped by the subsystem or pathway that their identifiers have in BiGG, VMH, KEGG or MetaCyc, so a group may be only a fragment of its pathway.

- NADH + H+ + Retinal → NAD + Retinol in the cytosol. Retinol:NAD+ oxidoreductase (EC 1.1.1.105, 1.1.1.1), no gene assigned.
- NADPH + H+ + Retinal → NADP + Retinol in the cytosol. retinol: NADP+ oxidoreductase (EC 1.1.1.-, 1.1.1.300), no gene assigned.
- NADP + 9-cis-Retinol ⇌ NADPH + H+ + 9-cis-Retinal in the cytosol. rxn11894 (EC 1.1.1.-), no gene assigned.

Subsystem: Retinol metabolism